Cyanoamino acid metabolism in Fusobacterium varium ATCC 27725
Subsystem of 469618.10 (emmamglass/Bacterial_Pathogens_GENRE_Database), a genome-scale metabolic model of Fusobacterium varium ATCC 27725. It holds 5 reactions and 6 genes.
The model file names no subsystems; reactions are grouped by the subsystem or pathway that their identifiers have in BiGG, VMH, KEGG or MetaCyc, so a group may be only a fragment of its pathway.
Gene identifiers with a prefix, such as now:GBF35_11770, appear to be sequence matches in KEGG and can belong to other species.

- H2O + (R)-Prunasin ⇌ Mandelonitrile + ALPHA-D-GLUCOSE in the cytosol. (R)-Prunasin beta-D-glucohydrolase (EC 3.2.1.118), encoded by now:GBF35_11770.
- (R)-Prunasin + ALPHA-D-GLUCOSE ⇌ (R)-Amygdalin + H2O in the cytosol. amygdalin beta-glucosidase (EC 3.2.1.117), encoded by now:GBF35_11770.
- L-3-Cyanoalanine + L-Glutamate ⇌ gamma-Glutamyl-beta-cyanoalanine + H2O in the cytosol. (5-Glutamyl)-peptide:amino-acid 5-glutamyltransferase (EC 2.3.2.2), encoded by ful:C4N20_09780 or ful:C4N20_10035 or fva:FV113G1_27300.
- alpha-Aminopropiononitrile + 2 H2O + H+ ⇌ NH3 + D-Alanine in the cytosol. alpha-Aminopropiononitrile aminohydrolase (EC 3.5.5.1), encoded by gms:SOIL9_79060 or ful:C4N20_08085.
- 4-Amino-4-cyanobutanoic acid + 2 H2O ⇌ NH3 + D-Glutamate in the cytosol. gamma-Amino-gamma-cyanobutanoate aminohydrolase (EC 3.5.5.1), encoded by gms:SOIL9_79060 or ful:C4N20_08085.